Pathway: Carbapenem biosynthesis - Enterobacter cloacae ECNIH4
KEGG pathway ecln00332
Organism: Enterobacter cloacae ECNIH4 (Prokaryotes > Bacteria > Enterobacteria > Enterobacter)
Projected from a reference pathway through KEGG orthologs, so not all of it need apply to this organism.
Class: Metabolism > Biosynthesis of other secondary metabolites

Carbapenems are broad-spectrum beta-lactam antibiotics, which are often considered as the antibiotics of last resort. A naturally occurring carbapenem, thienamycin, was first discovered in Streptomyces cattleya. This diagram shows how a simple carbapenem, carbapenem-3-carboxylate, is synthesized from malonyl-CoA and pyrroline-5-carboxylate. For structurally complex carbapenems, such as thienamycin, olivanic acid, epi-thienamycin and carbapenems of the OA-6129 group, uncertainty remains about the mechanism and timing for the inversion of the C-5 carbapenam bridgehead, the desaturation of the C-2/C-3 bond and the attachment of the C-2 and C-6 side chains.

## Reactions
L-Glutamate => L-Glutamyl 5-phosphate. ATP + L-Glutamate <=> ADP + L-Glutamyl 5-phosphate (R00239, EC 2.7.2.11). Catalysed by glutamate 5-kinase: ECNIH4_18325.
L-Glutamyl 5-phosphate => L-Glutamate 5-semialdehyde. L-Glutamate 5-semialdehyde + Orthophosphate + NADP+ <=> L-Glutamyl 5-phosphate + NADPH + H+ (R03313, EC 1.2.1.41). Catalysed by glutamate-5-semialdehyde dehydrogenase: ECNIH4_18320.
